One subsystem of KBase model GCF_000023325.1, a genome-scale metabolic model of Kosmotoga olearia TBF 19.5.1: 6 reactions and 5 genes.
The model file names no subsystems; reactions are grouped by the subsystem or pathway that their identifiers have in BiGG, VMH, KEGG or MetaCyc, so a group may be only a fragment of its pathway.

1. (S)-Lactate:ferricytochrome-c 2-oxidoreductase, EC 1.1.2.3
   2 Cytochrome c3+ + L-Lactate ⇌ Pyruvate + 2 H+ + 2 Cytochrome c2+  (cytosol)
   Genes: KOLE_RS04605

2. ATP:pyruvate,phosphate phosphotransferase, EC 2.7.9.1
   ATP + Phosphate + Pyruvate ⇌ PPi + AMP + Phosphoenolpyruvate + 2 H+  (cytosol)
   Genes: KOLE_RS08810

3. phosphate:oxaloacetate carboxy-lyase (adding phosphate;phosphoenolpyruvate-forming), EC 4.1.1.31
   H2O + CO2 + Phosphoenolpyruvate → Phosphate + Oxaloacetate + H+  (cytosol)

4. oxaloacetate carboxy-lyase (pyruvate-forming), EC 1.1.1.38, 1.1.1.40, 4.1.1.112
   Oxaloacetate + H+ → CO2 + Pyruvate  (cytosol)
   Genes: KOLE_RS08805

5. Acetyl phosphate phosphohydrolase, EC 3.6.1.7
   H2O + Acetylphosphate → Phosphate + Acetate + H+  (cytosol)
   Genes: KOLE_RS02975

6. (S)-Malate:NADP+ oxidoreductase(oxaloacetate-decarboxylating), EC 1.1.1.40
   NADP + L-Malate → NADPH + CO2 + Pyruvate  (cytosol)
   Genes: KOLE_RS02490

Subsystem: Pyruvate metabolism